Staphylococcus aureus subsp. aureus Mu3 SEED model (ModelSEED/ProjectNotebooks): Pyruvate metabolism I: anaplerotic reactions, PEP
Organism: Staphylococcus aureus subsp. aureus Mu3
4 reactions and 4 genes.

- NADP + L-Malate → NADPH + CO2 + Pyruvate in the cytosol. (S)-Malate:NADP+ oxidoreductase(oxaloacetate-decarboxylating) (EC 1.1.1.38), encoded by peg.1569.
- ATP + Pyruvate + H2CO3 ⇌ ADP + Phosphate + Oxaloacetate + H+ in the cytosol. Pyruvate:carbon-dioxide ligase (ADP-forming) (EC 6.4.1.1), encoded by peg.1019.
- ATP + Oxaloacetate + H+ → ADP + CO2 + Phosphoenolpyruvate in the cytosol. ATP:oxaloacetate carboxy-lyase (transphosphorylating) (EC 4.1.1.49), encoded by peg.1652.
- ATP + Pyruvate ⇌ ADP + Phosphoenolpyruvate in the cytosol. ATP:pyruvate O2-phosphotransferase (EC 2.7.1.40), encoded by peg.1564.

Genes: peg.1019, peg.1569, peg.1564, peg.1652